Reactions with no subsystem in an organism or community that the file does not name (part 1 of 3)
Subsystem of RBC3P_PC_RBComics (akey7/RBC-GEM-akey7), a genome-scale metabolic model of an organism or community that the file does not name. It holds 747 reactions and 103 genes.

1. Proteome budget demand (Low abundance)
   Proteome Budget Constraint (Low abundance) => Total Budget Constraint  (cytosol)

2. cplx_MONOMER_ADA_pc concentration
   protein_ADA => cplx_MONOMER_ADA  (protein compartment)
   Genes: ADA

3. cplx_MONOMER_ADA_pc concentration
   cplx_MONOMER_ADA =>  (protein compartment)
   Genes: ADA Closed in the default model.

4. enzyme_ADA_fwd_pc concentration
   0.438293 cplx_MONOMER_ADA => enzyme_ADA_fwd  (protein compartment)
   Genes: ADA

5. enzyme_ADA_fwd_pc concentration
   enzyme_ADA_fwd => enzyme_ADA_total  (protein compartment)
   Genes: ADA

6. enzyme_ADA_total_pc concentration
   enzyme_ADA_total =>  (protein compartment)
   Genes: ADA

7. cplx_MONOMER_ADK_pc concentration
   protein_ADK => cplx_MONOMER_ADK  (protein compartment)
   Genes: ADK

8. cplx_MONOMER_ADK_pc concentration
   cplx_MONOMER_ADK =>  (protein compartment)
   Genes: ADK Closed in the default model.

9. enzyme_ADNK1_fwd_pc concentration
   0.436574 cplx_MONOMER_ADK => enzyme_ADNK1_fwd  (protein compartment)
   Genes: ADK

10. enzyme_ADNK1_fwd_pc concentration
   enzyme_ADNK1_fwd => enzyme_ADNK1_total  (protein compartment)
   Genes: ADK

11. enzyme_ADNK1_total_pc concentration
   enzyme_ADNK1_total =>  (protein compartment)
   Genes: ADK

12. cplx_MONOMER_AK1_pc concentration
   protein_AK1 => cplx_MONOMER_AK1  (protein compartment)
   Genes: AK1

13. cplx_MONOMER_AK1_pc concentration
   cplx_MONOMER_AK1 =>  (protein compartment)
   Genes: AK1 Closed in the default model.

14. enzyme_ADK1_fwd_pc concentration
   0.272612 cplx_MONOMER_AK1 => enzyme_ADK1_fwd  (protein compartment)
   Genes: AK1

15. enzyme_ADK1_fwd_pc concentration
   enzyme_ADK1_fwd => enzyme_ADK1_total  (protein compartment)
   Genes: AK1

16. enzyme_ADK1_total_pc concentration
   enzyme_ADK1_total =>  (protein compartment)
   Genes: AK1

17. enzyme_ADK1_rev_pc concentration
   0.272612 cplx_MONOMER_AK1 => enzyme_ADK1_rev  (protein compartment)
   Genes: AK1

18. enzyme_ADK1_rev_pc concentration
   enzyme_ADK1_rev => enzyme_ADK1_total  (protein compartment)
   Genes: AK1

19. cplx_HOMOTETRAMER_ALDOA_pc concentration
   4 protein_ALDOA => cplx_HOMOTETRAMER_ALDOA  (protein compartment)
   Genes: ALDOA

20. cplx_HOMOTETRAMER_ALDOA_pc concentration
   cplx_HOMOTETRAMER_ALDOA =>  (protein compartment)
   Genes: ALDOA Closed in the default model.

21. enzyme_FBA_fwd_pc concentration
   1.20918 cplx_HOMOTETRAMER_ALDOA => enzyme_FBA_fwd  (protein compartment)
   Genes: ALDOA

22. enzyme_FBA_fwd_pc concentration
   enzyme_FBA_fwd => enzyme_FBA_total  (protein compartment)
   Genes: ALDOC or ALDOA or ALDOB

23. enzyme_FBA_total_pc concentration
   enzyme_FBA_total <=>  (protein compartment)
   Genes: ALDOC or ALDOA or ALDOB

24. enzyme_FBA_rev_pc concentration
   1.20918 cplx_HOMOTETRAMER_ALDOA => enzyme_FBA_rev  (protein compartment)
   Genes: ALDOA

25. enzyme_FBA_rev_pc concentration
   enzyme_FBA_rev => enzyme_FBA_total  (protein compartment)
   Genes: ALDOC or ALDOA or ALDOB

26. cplx_HOMOTETRAMER_ALDOB_pc concentration
   4 protein_ALDOB => cplx_HOMOTETRAMER_ALDOB  (protein compartment)
   Genes: ALDOB

27. cplx_HOMOTETRAMER_ALDOB_pc concentration
   cplx_HOMOTETRAMER_ALDOB =>  (protein compartment)
   Genes: ALDOB Closed in the default model.

28. enzyme_FBA_fwd_pc concentration
   1.21038 cplx_HOMOTETRAMER_ALDOB => enzyme_FBA_fwd  (protein compartment)
   Genes: ALDOB

29. enzyme_FBA_rev_pc concentration
   1.21038 cplx_HOMOTETRAMER_ALDOB => enzyme_FBA_rev  (protein compartment)
   Genes: ALDOB

30. cplx_HOMOTETRAMER_ALDOC_pc concentration
   4 protein_ALDOC => cplx_HOMOTETRAMER_ALDOC  (protein compartment)
   Genes: ALDOC

31. cplx_HOMOTETRAMER_ALDOC_pc concentration
   cplx_HOMOTETRAMER_ALDOC =>  (protein compartment)
   Genes: ALDOC Closed in the default model.

32. enzyme_FBA_fwd_pc concentration
   1.20989 cplx_HOMOTETRAMER_ALDOC => enzyme_FBA_fwd  (protein compartment)
   Genes: ALDOC

33. enzyme_FBA_rev_pc concentration
   1.20989 cplx_HOMOTETRAMER_ALDOC => enzyme_FBA_rev  (protein compartment)
   Genes: ALDOC

34. cplx_HOMOTETRAMER_AMPD3_pc concentration
   4 protein_AMPD3 => cplx_HOMOTETRAMER_AMPD3  (protein compartment)
   Genes: AMPD3

35. cplx_HOMOTETRAMER_AMPD3_pc concentration
   cplx_HOMOTETRAMER_AMPD3 =>  (protein compartment)
   Genes: AMPD3 Closed in the default model.

36. enzyme_AMPDA_fwd_pc concentration
   2.22335 cplx_HOMOTETRAMER_AMPD3 => enzyme_AMPDA_fwd  (protein compartment)
   Genes: AMPD3

37. enzyme_AMPDA_fwd_pc concentration
   enzyme_AMPDA_fwd => enzyme_AMPDA_total  (protein compartment)
   Genes: AMPD3

38. enzyme_AMPDA_total_pc concentration
   enzyme_AMPDA_total =>  (protein compartment)
   Genes: AMPD3

39. cplx_HOMODIMER_APRT_pc concentration
   2 protein_APRT => cplx_HOMODIMER_APRT  (protein compartment)
   Genes: APRT

40. cplx_HOMODIMER_APRT_pc concentration
   cplx_HOMODIMER_APRT =>  (protein compartment)
   Genes: APRT Closed in the default model.

41. enzyme_ADPT_fwd_pc concentration
   0.425789 cplx_HOMODIMER_APRT => enzyme_ADPT_fwd  (protein compartment)
   Genes: APRT

42. enzyme_ADPT_fwd_pc concentration
   enzyme_ADPT_fwd => enzyme_ADPT_total  (protein compartment)
   Genes: APRT

43. enzyme_ADPT_total_pc concentration
   enzyme_ADPT_total =>  (protein compartment)
   Genes: APRT

44. cplx_HOMOTETRAMER_AQP1_pc concentration
   4 protein_AQP1 => cplx_HOMOTETRAMER_AQP1  (protein compartment)
   Genes: AQP1

45. cplx_HOMOTETRAMER_AQP1_pc concentration
   cplx_HOMOTETRAMER_AQP1 =>  (protein compartment)
   Genes: AQP1 Closed in the default model.

46. enzyme_O2t_fwd_pc concentration
   0.948659 cplx_HOMOTETRAMER_AQP1 => enzyme_O2t_fwd  (protein compartment)
   Genes: AQP1

47. enzyme_O2t_fwd_pc concentration
   enzyme_O2t_fwd => enzyme_O2t_total  (protein compartment)
   Genes: AQP1

48. enzyme_O2t_total_pc concentration
   enzyme_O2t_total =>  (protein compartment)
   Genes: AQP1

49. enzyme_O2t_rev_pc concentration
   0.948659 cplx_HOMOTETRAMER_AQP1 => enzyme_O2t_rev  (protein compartment)
   Genes: AQP1

50. enzyme_O2t_rev_pc concentration
   enzyme_O2t_rev => enzyme_O2t_total  (protein compartment)
   Genes: AQP1

51. enzyme_CO2t_fwd_pc concentration
   0.948659 cplx_HOMOTETRAMER_AQP1 => enzyme_CO2t_fwd  (protein compartment)
   Genes: AQP1

52. enzyme_CO2t_fwd_pc concentration
   enzyme_CO2t_fwd => enzyme_CO2t_total  (protein compartment)
   Genes: AQP1 or (RHAG and RHCE and RHD) or (RHAG and RHCE) or RHAG

53. enzyme_CO2t_total_pc concentration
   enzyme_CO2t_total <=>  (protein compartment)
   Genes: AQP1 or (RHAG and RHCE and RHD) or (RHAG and RHCE) or RHAG

54. enzyme_CO2t_rev_pc concentration
   0.948659 cplx_HOMOTETRAMER_AQP1 => enzyme_CO2t_rev  (protein compartment)
   Genes: AQP1

55. enzyme_CO2t_rev_pc concentration
   enzyme_CO2t_rev => enzyme_CO2t_total  (protein compartment)
   Genes: AQP1 or (RHAG and RHCE and RHD) or (RHAG and RHCE) or RHAG

56. enzyme_H2Ot_fwd_pc concentration
   0.948659 cplx_HOMOTETRAMER_AQP1 => enzyme_H2Ot_fwd  (protein compartment)
   Genes: AQP1

57. enzyme_H2Ot_fwd_pc concentration
   enzyme_H2Ot_fwd => enzyme_H2Ot_total  (protein compartment)
   Genes: AQP1 or AQP3

58. enzyme_H2Ot_total_pc concentration
   enzyme_H2Ot_total <=>  (protein compartment)
   Genes: AQP1 or AQP3

59. enzyme_H2Ot_rev_pc concentration
   0.948659 cplx_HOMOTETRAMER_AQP1 => enzyme_H2Ot_rev  (protein compartment)
   Genes: AQP1

60. enzyme_H2Ot_rev_pc concentration
   enzyme_H2Ot_rev => enzyme_H2Ot_total  (protein compartment)
   Genes: AQP1 or AQP3

61. enzyme_NH4t_fwd_pc concentration
   0.948659 cplx_HOMOTETRAMER_AQP1 => enzyme_NH4t_fwd  (protein compartment)
   Genes: AQP1

62. enzyme_NH4t_fwd_pc concentration
   enzyme_NH4t_fwd => enzyme_NH4t_total  (protein compartment)
   Genes: AQP3 or AQP1 or (RHAG and RHCE and RHD) or (RHAG and RHCE) or RHAG

63. enzyme_NH4t_total_pc concentration
   enzyme_NH4t_total <=>  (protein compartment)
   Genes: AQP3 or AQP1 or (RHAG and RHCE and RHD) or (RHAG and RHCE) or RHAG

64. enzyme_NH4t_rev_pc concentration
   0.948659 cplx_HOMOTETRAMER_AQP1 => enzyme_NH4t_rev  (protein compartment)
   Genes: AQP1

65. enzyme_NH4t_rev_pc concentration
   enzyme_NH4t_rev => enzyme_NH4t_total  (protein compartment)
   Genes: AQP3 or AQP1 or (RHAG and RHCE and RHD) or (RHAG and RHCE) or RHAG

66. cplx_HOMOTETRAMER_AQP3_pc concentration
   4 protein_AQP3 => cplx_HOMOTETRAMER_AQP3  (protein compartment)
   Genes: AQP3

67. cplx_HOMOTETRAMER_AQP3_pc concentration
   cplx_HOMOTETRAMER_AQP3 =>  (protein compartment)
   Genes: AQP3 Closed in the default model.

68. enzyme_H2Ot_fwd_pc concentration
   1.02295 cplx_HOMOTETRAMER_AQP3 => enzyme_H2Ot_fwd  (protein compartment)
   Genes: AQP3

69. enzyme_H2Ot_rev_pc concentration
   1.02295 cplx_HOMOTETRAMER_AQP3 => enzyme_H2Ot_rev  (protein compartment)
   Genes: AQP3

70. enzyme_NH4t_fwd_pc concentration
   1.02295 cplx_HOMOTETRAMER_AQP3 => enzyme_NH4t_fwd  (protein compartment)
   Genes: AQP3

71. enzyme_NH4t_rev_pc concentration
   1.02295 cplx_HOMOTETRAMER_AQP3 => enzyme_NH4t_rev  (protein compartment)
   Genes: AQP3

72. cplx_HETERODIMER_ATP1_A1B1_pc concentration
   protein_ATP1A1 + protein_ATP1B1 => cplx_HETERODIMER_ATP1_A1B1  (protein compartment)
   Genes: ATP1A1 and ATP1B1

73. cplx_HETERODIMER_ATP1_A1B1_pc concentration
   cplx_HETERODIMER_ATP1_A1B1 =>  (protein compartment)
   Genes: ATP1A1 and ATP1B1 Closed in the default model.

74. enzyme_NaKt_fwd_pc concentration
   1.15265 cplx_HETERODIMER_ATP1_A1B1 => enzyme_NaKt_fwd  (protein compartment)
   Genes: ATP1A1 and ATP1B1

75. enzyme_NaKt_fwd_pc concentration
   enzyme_NaKt_fwd => enzyme_NaKt_total  (protein compartment)
   Genes: (ATP1A1 and ATP1B1) or (ATP1A1 and ATP1B2) or (ATP1A1 and ATP1B3) or (ATP1A3 and ATP1B1) or (ATP1A3 and ATP1B2) or (ATP1A3 and ATP1B3) or (ATP1A4 and ATP1B1) or (ATP1A4 and ATP1B2) or (ATP1A4 and ATP1B3)

76. enzyme_NaKt_total_pc concentration
   enzyme_NaKt_total =>  (protein compartment)
   Genes: (ATP1A1 and ATP1B1) or (ATP1A1 and ATP1B2) or (ATP1A1 and ATP1B3) or (ATP1A3 and ATP1B1) or (ATP1A3 and ATP1B2) or (ATP1A3 and ATP1B3) or (ATP1A4 and ATP1B1) or (ATP1A4 and ATP1B2) or (ATP1A4 and ATP1B3)

77. cplx_HETERODIMER_ATP1_A1B2_pc concentration
   protein_ATP1A1 + protein_ATP1B2 => cplx_HETERODIMER_ATP1_A1B2  (protein compartment)
   Genes: ATP1A1 and ATP1B2

78. cplx_HETERODIMER_ATP1_A1B2_pc concentration
   cplx_HETERODIMER_ATP1_A1B2 =>  (protein compartment)
   Genes: ATP1A1 and ATP1B2 Closed in the default model.

79. enzyme_NaKt_fwd_pc concentration
   1.14273 cplx_HETERODIMER_ATP1_A1B2 => enzyme_NaKt_fwd  (protein compartment)
   Genes: ATP1A1 and ATP1B2

80. cplx_HETERODIMER_ATP1_A1B3_pc concentration
   protein_ATP1A1 + protein_ATP1B3 => cplx_HETERODIMER_ATP1_A1B3  (protein compartment)
   Genes: ATP1A1 and ATP1B3

81. cplx_HETERODIMER_ATP1_A1B3_pc concentration
   cplx_HETERODIMER_ATP1_A1B3 =>  (protein compartment)
   Genes: ATP1A1 and ATP1B3 Closed in the default model.

82. enzyme_NaKt_fwd_pc concentration
   1.13184 cplx_HETERODIMER_ATP1_A1B3 => enzyme_NaKt_fwd  (protein compartment)
   Genes: ATP1A1 and ATP1B3

83. cplx_HETERODIMER_ATP1_A3B1_pc concentration
   protein_ATP1A3 + protein_ATP1B1 => cplx_HETERODIMER_ATP1_A3B1  (protein compartment)
   Genes: ATP1A3 and ATP1B1

84. cplx_HETERODIMER_ATP1_A3B1_pc concentration
   cplx_HETERODIMER_ATP1_A3B1 =>  (protein compartment)
   Genes: ATP1A3 and ATP1B1 Closed in the default model.

85. enzyme_NaKt_fwd_pc concentration
   1.14592 cplx_HETERODIMER_ATP1_A3B1 => enzyme_NaKt_fwd  (protein compartment)
   Genes: ATP1A3 and ATP1B1

86. cplx_HETERODIMER_ATP1_A3B2_pc concentration
   protein_ATP1A3 + protein_ATP1B2 => cplx_HETERODIMER_ATP1_A3B2  (protein compartment)
   Genes: ATP1A3 and ATP1B2

87. cplx_HETERODIMER_ATP1_A3B2_pc concentration
   cplx_HETERODIMER_ATP1_A3B2 =>  (protein compartment)
   Genes: ATP1A3 and ATP1B2 Closed in the default model.

88. enzyme_NaKt_fwd_pc concentration
   1.13598 cplx_HETERODIMER_ATP1_A3B2 => enzyme_NaKt_fwd  (protein compartment)
   Genes: ATP1A3 and ATP1B2

89. cplx_HETERODIMER_ATP1_A3B3_pc concentration
   protein_ATP1A3 + protein_ATP1B3 => cplx_HETERODIMER_ATP1_A3B3  (protein compartment)
   Genes: ATP1A3 and ATP1B3

90. cplx_HETERODIMER_ATP1_A3B3_pc concentration
   cplx_HETERODIMER_ATP1_A3B3 =>  (protein compartment)
   Genes: ATP1A3 and ATP1B3 Closed in the default model.

91. enzyme_NaKt_fwd_pc concentration
   1.12507 cplx_HETERODIMER_ATP1_A3B3 => enzyme_NaKt_fwd  (protein compartment)
   Genes: ATP1A3 and ATP1B3

92. cplx_HETERODIMER_ATP1_A4B1_pc concentration
   protein_ATP1A4 + protein_ATP1B1 => cplx_HETERODIMER_ATP1_A4B1  (protein compartment)
   Genes: ATP1A4 and ATP1B1

93. cplx_HETERODIMER_ATP1_A4B1_pc concentration
   cplx_HETERODIMER_ATP1_A4B1 =>  (protein compartment)
   Genes: ATP1A4 and ATP1B1 Closed in the default model.

94. enzyme_NaKt_fwd_pc concentration
   1.16016 cplx_HETERODIMER_ATP1_A4B1 => enzyme_NaKt_fwd  (protein compartment)
   Genes: ATP1A4 and ATP1B1

95. cplx_HETERODIMER_ATP1_A4B2_pc concentration
   protein_ATP1A4 + protein_ATP1B2 => cplx_HETERODIMER_ATP1_A4B2  (protein compartment)
   Genes: ATP1A4 and ATP1B2

96. cplx_HETERODIMER_ATP1_A4B2_pc concentration
   cplx_HETERODIMER_ATP1_A4B2 =>  (protein compartment)
   Genes: ATP1A4 and ATP1B2 Closed in the default model.

97. enzyme_NaKt_fwd_pc concentration
   1.15026 cplx_HETERODIMER_ATP1_A4B2 => enzyme_NaKt_fwd  (protein compartment)
   Genes: ATP1A4 and ATP1B2

98. cplx_HETERODIMER_ATP1_A4B3_pc concentration
   protein_ATP1A4 + protein_ATP1B3 => cplx_HETERODIMER_ATP1_A4B3  (protein compartment)
   Genes: ATP1A4 and ATP1B3

99. cplx_HETERODIMER_ATP1_A4B3_pc concentration
   cplx_HETERODIMER_ATP1_A4B3 =>  (protein compartment)
   Genes: ATP1A4 and ATP1B3 Closed in the default model.

100. enzyme_NaKt_fwd_pc concentration
   1.1394 cplx_HETERODIMER_ATP1_A4B3 => enzyme_NaKt_fwd  (protein compartment)
   Genes: ATP1A4 and ATP1B3

101. cplx_MONOMER_ATP2B1_pc concentration
   protein_ATP2B1 => cplx_MONOMER_ATP2B1  (protein compartment)
   Genes: ATP2B1

102. cplx_MONOMER_ATP2B1_pc concentration
   cplx_MONOMER_ATP2B1 =>  (protein compartment)
   Genes: ATP2B1 Closed in the default model.

103. enzyme_CAATPS1_fwd_pc concentration
   1.07417 cplx_MONOMER_ATP2B1 => enzyme_CAATPS1_fwd  (protein compartment)
   Genes: ATP2B1

104. enzyme_CAATPS1_fwd_pc concentration
   enzyme_CAATPS1_fwd => enzyme_CAATPS1_total  (protein compartment)
   Genes: ATP2B4 or ATP2B1

105. enzyme_CAATPS1_total_pc concentration
   enzyme_CAATPS1_total =>  (protein compartment)
   Genes: ATP2B4 or ATP2B1

106. cplx_MONOMER_ATP2B4_pc concentration
   protein_ATP2B4 => cplx_MONOMER_ATP2B4  (protein compartment)
   Genes: ATP2B4

107. cplx_MONOMER_ATP2B4_pc concentration
   cplx_MONOMER_ATP2B4 =>  (protein compartment)
   Genes: ATP2B4 Closed in the default model.

108. enzyme_CAATPS1_fwd_pc concentration
   1.09354 cplx_MONOMER_ATP2B4 => enzyme_CAATPS1_fwd  (protein compartment)
   Genes: ATP2B4

109. cplx_HOMODIMER_BPGM_pc concentration
   2 protein_BPGM => cplx_HOMODIMER_BPGM  (protein compartment)
   Genes: BPGM

110. cplx_HOMODIMER_BPGM_pc concentration
   cplx_HOMODIMER_BPGM =>  (protein compartment)
   Genes: BPGM Closed in the default model.

111. enzyme_DPGase_fwd_pc concentration
   0.585815 cplx_HOMODIMER_BPGM => enzyme_DPGase_fwd  (protein compartment)
   Genes: BPGM

112. enzyme_DPGase_fwd_pc concentration
   enzyme_DPGase_fwd => enzyme_DPGase_total  (protein compartment)
   Genes: BPGM

113. enzyme_DPGase_total_pc concentration
   enzyme_DPGase_total =>  (protein compartment)
   Genes: BPGM

114. enzyme_DPGM_fwd_pc concentration
   0.585815 cplx_HOMODIMER_BPGM => enzyme_DPGM_fwd  (protein compartment)
   Genes: BPGM

115. enzyme_DPGM_fwd_pc concentration
   enzyme_DPGM_fwd => enzyme_DPGM_total  (protein compartment)
   Genes: BPGM or PGAM1

116. enzyme_DPGM_total_pc concentration
   enzyme_DPGM_total =>  (protein compartment)
   Genes: BPGM or PGAM1

117. enzyme_DPGM_rev_pc concentration
   0.585815 cplx_HOMODIMER_BPGM => enzyme_DPGM_rev  (protein compartment)
   Genes: BPGM

118. enzyme_DPGM_rev_pc concentration
   enzyme_DPGM_rev => enzyme_DPGM_total  (protein compartment)
   Genes: BPGM or PGAM1

119. enzyme_PGM_fwd_pc concentration
   0.585815 cplx_HOMODIMER_BPGM => enzyme_PGM_fwd  (protein compartment)
   Genes: BPGM

120. enzyme_PGM_fwd_pc concentration
   enzyme_PGM_fwd => enzyme_PGM_total  (protein compartment)
   Genes: BPGM or PGAM1

121. enzyme_PGM_total_pc concentration
   enzyme_PGM_total =>  (protein compartment)
   Genes: BPGM or PGAM1

122. enzyme_PGM_rev_pc concentration
   0.585815 cplx_HOMODIMER_BPGM => enzyme_PGM_rev  (protein compartment)
   Genes: BPGM

123. enzyme_PGM_rev_pc concentration
   enzyme_PGM_rev => enzyme_PGM_total  (protein compartment)
   Genes: BPGM or PGAM1

124. cplx_HETEROTETRAMER_SLC16A1_BSG_pc concentration
   2 protein_BSG + 2 protein_SLC16A1 => cplx_HETEROTETRAMER_SLC16A1_BSG  (protein compartment)
   Genes: BSG and SLC16A1

125. cplx_HETEROTETRAMER_SLC16A1_BSG_pc concentration
   cplx_HETEROTETRAMER_SLC16A1_BSG =>  (protein compartment)
   Genes: BSG and SLC16A1 Closed in the default model.

126. enzyme_L_LACt2_fwd_pc concentration
   1.40309 cplx_HETEROTETRAMER_SLC16A1_BSG => enzyme_L_LACt2_fwd  (protein compartment)
   Genes: BSG and SLC16A1

127. enzyme_L_LACt2_fwd_pc concentration
   enzyme_L_LACt2_fwd => enzyme_L_LACt2_total  (protein compartment)
   Genes: (SLC16A1 and BSG) or (SLC16A1 and EMB) or (SLC16A7 and BSG) or (SLC16A7 and EMB) or SLC16A1 or SLC16A7

128. enzyme_L_LACt2_total_pc concentration
   enzyme_L_LACt2_total <=>  (protein compartment)
   Genes: (SLC16A1 and BSG) or (SLC16A1 and EMB) or (SLC16A7 and BSG) or (SLC16A7 and EMB) or SLC16A1 or SLC16A7

129. enzyme_L_LACt2_rev_pc concentration
   1.40309 cplx_HETEROTETRAMER_SLC16A1_BSG => enzyme_L_LACt2_rev  (protein compartment)
   Genes: BSG and SLC16A1

130. enzyme_L_LACt2_rev_pc concentration
   enzyme_L_LACt2_rev => enzyme_L_LACt2_total  (protein compartment)
   Genes: (SLC16A1 and BSG) or (SLC16A1 and EMB) or (SLC16A7 and BSG) or (SLC16A7 and EMB) or SLC16A1 or SLC16A7

131. enzyme_PYRt2_fwd_pc concentration
   1.40309 cplx_HETEROTETRAMER_SLC16A1_BSG => enzyme_PYRt2_fwd  (protein compartment)
   Genes: BSG and SLC16A1

132. enzyme_PYRt2_fwd_pc concentration
   enzyme_PYRt2_fwd => enzyme_PYRt2_total  (protein compartment)
   Genes: (SLC16A1 and BSG) or (SLC16A1 and EMB) or (SLC16A7 and BSG) or (SLC16A7 and EMB) or SLC16A1 or SLC16A7

133. enzyme_PYRt2_total_pc concentration
   enzyme_PYRt2_total =>  (protein compartment)
   Genes: (SLC16A1 and BSG) or (SLC16A1 and EMB) or (SLC16A7 and BSG) or (SLC16A7 and EMB) or SLC16A1 or SLC16A7

134. enzyme_PYRt2_rev_pc concentration
   1.40309 cplx_HETEROTETRAMER_SLC16A1_BSG => enzyme_PYRt2_rev  (protein compartment)
   Genes: BSG and SLC16A1

135. enzyme_PYRt2_rev_pc concentration
   enzyme_PYRt2_rev => enzyme_PYRt2_total  (protein compartment)
   Genes: (SLC16A1 and BSG) or (SLC16A1 and EMB) or (SLC16A7 and BSG) or (SLC16A7 and EMB) or SLC16A1 or SLC16A7

136. cplx_HETEROTETRAMER_SLC16A7_BSG_pc concentration
   2 protein_BSG + 2 protein_SLC16A7 => cplx_HETEROTETRAMER_SLC16A7_BSG  (protein compartment)
   Genes: BSG and SLC16A7

137. cplx_HETEROTETRAMER_SLC16A7_BSG_pc concentration
   cplx_HETEROTETRAMER_SLC16A7_BSG =>  (protein compartment)
   Genes: BSG and SLC16A7 Closed in the default model.

138. enzyme_L_LACt2_fwd_pc concentration
   1.38402 cplx_HETEROTETRAMER_SLC16A7_BSG => enzyme_L_LACt2_fwd  (protein compartment)
   Genes: BSG and SLC16A7

139. enzyme_L_LACt2_rev_pc concentration
   1.38402 cplx_HETEROTETRAMER_SLC16A7_BSG => enzyme_L_LACt2_rev  (protein compartment)
   Genes: BSG and SLC16A7

140. enzyme_PYRt2_fwd_pc concentration
   1.38402 cplx_HETEROTETRAMER_SLC16A7_BSG => enzyme_PYRt2_fwd  (protein compartment)
   Genes: BSG and SLC16A7

141. enzyme_PYRt2_rev_pc concentration
   1.38402 cplx_HETEROTETRAMER_SLC16A7_BSG => enzyme_PYRt2_rev  (protein compartment)
   Genes: BSG and SLC16A7

142. cplx_MONOMER_CACNA1A_pc concentration
   protein_CACNA1A => cplx_MONOMER_CACNA1A  (protein compartment)
   Genes: CACNA1A

143. cplx_MONOMER_CACNA1A_pc concentration
   cplx_MONOMER_CACNA1A =>  (protein compartment)
   Genes: CACNA1A Closed in the default model.

144. enzyme_CA2t_fwd_pc concentration
   1.87288 cplx_MONOMER_CACNA1A => enzyme_CA2t_fwd  (protein compartment)
   Genes: CACNA1A

145. enzyme_CA2t_fwd_pc concentration
   enzyme_CA2t_fwd => enzyme_CA2t_total  (protein compartment)
   Genes: CACNA1A or GRIA1 or TRPC6 or TRPV2 or PIEZO1 or P2RX1 or P2RX2 or P2RX7 or PANX1 or TMEM109 or VDAC1

146. enzyme_CA2t_total_pc concentration
   enzyme_CA2t_total =>  (protein compartment)
   Genes: CACNA1A or GRIA1 or TRPC6 or TRPV2 or PIEZO1 or P2RX1 or P2RX2 or P2RX7 or PANX1 or TMEM109 or VDAC1

147. cplx_COMPLEX_CYB5R3_B5A_pc concentration
   2 protein_CYB5A + protein_CYB5R3 => cplx_COMPLEX_CYB5R3_B5A  (protein compartment)
   Genes: CYB5A and CYB5R3

148. cplx_COMPLEX_CYB5R3_B5A_pc concentration
   cplx_COMPLEX_CYB5R3_B5A =>  (protein compartment)
   Genes: CYB5A and CYB5R3 Closed in the default model.

149. enzyme_FCYTOB5OXR_fwd_pc concentration
   0.542382 cplx_COMPLEX_CYB5R3_B5A => enzyme_FCYTOB5OXR_fwd  (protein compartment)
   Genes: CYB5A and CYB5R3

150. enzyme_FCYTOB5OXR_fwd_pc concentration
   enzyme_FCYTOB5OXR_fwd => enzyme_FCYTOB5OXR_total  (protein compartment)
   Genes: (CYB5R3 and CYB5B) or (CYB5R3 and CYB5A)

151. enzyme_FCYTOB5OXR_total_pc concentration
   enzyme_FCYTOB5OXR_total =>  (protein compartment)
   Genes: (CYB5R3 and CYB5B) or (CYB5R3 and CYB5A)

152. cplx_COMPLEX_HBA_CYB5A_pc concentration
   2 protein_CYB5A + protein_HBA => cplx_COMPLEX_HBA_CYB5A  (protein compartment)
   Genes: CYB5A and HBA1;HBA2

153. cplx_COMPLEX_HBA_CYB5A_pc concentration
   cplx_COMPLEX_HBA_CYB5A =>  (protein compartment)
   Genes: CYB5A and HBA1;HBA2 Closed in the default model.

154. enzyme_METHBCYTBR_fwd_pc concentration
   0.414046 cplx_COMPLEX_HBA_CYB5A => enzyme_METHBCYTBR_fwd  (protein compartment)
   Genes: CYB5A and HBA1;HBA2

155. enzyme_METHBCYTBR_fwd_pc concentration
   enzyme_METHBCYTBR_fwd => enzyme_METHBCYTBR_total  (protein compartment)
   Genes: (CYB5A and HBA1;HBA2) or (CYB5A and HBB) or (CYB5A and HBD) or (CYB5A and HBE1) or (CYB5A and HBG1) or (CYB5A and HBG2) or (CYB5A and HBM) or (CYB5A and HBZ) or (CYB5A and HBQ1) or (CYB5B and HBA1;HBA2) or (CYB5B and HBB) or (CYB5B and HBD) or (CYB5B and HBE1) or (CYB5B and HBG1) or (CYB5B and HBG2) or (CYB5B and HBM) or (CYB5B and HBZ) or (CYB5B and HBQ1)

156. enzyme_METHBCYTBR_total_pc concentration
   enzyme_METHBCYTBR_total =>  (protein compartment)
   Genes: (CYB5A and HBA1;HBA2) or (CYB5A and HBB) or (CYB5A and HBD) or (CYB5A and HBE1) or (CYB5A and HBG1) or (CYB5A and HBG2) or (CYB5A and HBM) or (CYB5A and HBZ) or (CYB5A and HBQ1) or (CYB5B and HBA1;HBA2) or (CYB5B and HBB) or (CYB5B and HBD) or (CYB5B and HBE1) or (CYB5B and HBG1) or (CYB5B and HBG2) or (CYB5B and HBM) or (CYB5B and HBZ) or (CYB5B and HBQ1)

157. cplx_COMPLEX_HBB_CYB5A_pc concentration
   2 protein_CYB5A + protein_HBB => cplx_COMPLEX_HBB_CYB5A  (protein compartment)
   Genes: CYB5A and HBB

158. cplx_COMPLEX_HBB_CYB5A_pc concentration
   cplx_COMPLEX_HBB_CYB5A =>  (protein compartment)
   Genes: CYB5A and HBB Closed in the default model.

159. enzyme_METHBCYTBR_fwd_pc concentration
   0.420096 cplx_COMPLEX_HBB_CYB5A => enzyme_METHBCYTBR_fwd  (protein compartment)
   Genes: CYB5A and HBB

160. cplx_COMPLEX_HBD_CYB5A_pc concentration
   2 protein_CYB5A + protein_HBD => cplx_COMPLEX_HBD_CYB5A  (protein compartment)
   Genes: CYB5A and HBD

161. cplx_COMPLEX_HBD_CYB5A_pc concentration
   cplx_COMPLEX_HBD_CYB5A =>  (protein compartment)
   Genes: CYB5A and HBD Closed in the default model.

162. enzyme_METHBCYTBR_fwd_pc concentration
   0.42058 cplx_COMPLEX_HBD_CYB5A => enzyme_METHBCYTBR_fwd  (protein compartment)
   Genes: CYB5A and HBD

163. cplx_COMPLEX_HBE1_CYB5A_pc concentration
   2 protein_CYB5A + protein_HBE1 => cplx_COMPLEX_HBE1_CYB5A  (protein compartment)
   Genes: CYB5A and HBE1

164. cplx_COMPLEX_HBE1_CYB5A_pc concentration
   cplx_COMPLEX_HBE1_CYB5A =>  (protein compartment)
   Genes: CYB5A and HBE1 Closed in the default model.

165. enzyme_METHBCYTBR_fwd_pc concentration
   0.421792 cplx_COMPLEX_HBE1_CYB5A => enzyme_METHBCYTBR_fwd  (protein compartment)
   Genes: CYB5A and HBE1

166. cplx_COMPLEX_HBG1_CYB5A_pc concentration
   2 protein_CYB5A + protein_HBG1 => cplx_COMPLEX_HBG1_CYB5A  (protein compartment)
   Genes: CYB5A and HBG1

167. cplx_COMPLEX_HBG1_CYB5A_pc concentration
   cplx_COMPLEX_HBG1_CYB5A =>  (protein compartment)
   Genes: CYB5A and HBG1 Closed in the default model.

168. enzyme_METHBCYTBR_fwd_pc concentration
   0.421159 cplx_COMPLEX_HBG1_CYB5A => enzyme_METHBCYTBR_fwd  (protein compartment)
   Genes: CYB5A and HBG1

169. cplx_COMPLEX_HBG2_CYB5A_pc concentration
   2 protein_CYB5A + protein_HBG2 => cplx_COMPLEX_HBG2_CYB5A  (protein compartment)
   Genes: CYB5A and HBG2

170. cplx_COMPLEX_HBG2_CYB5A_pc concentration
   cplx_COMPLEX_HBG2_CYB5A =>  (protein compartment)
   Genes: CYB5A and HBG2 Closed in the default model.

171. enzyme_METHBCYTBR_fwd_pc concentration
   0.421143 cplx_COMPLEX_HBG2_CYB5A => enzyme_METHBCYTBR_fwd  (protein compartment)
   Genes: CYB5A and HBG2

172. cplx_COMPLEX_HBM_CYB5A_pc concentration
   2 protein_CYB5A + protein_HBM => cplx_COMPLEX_HBM_CYB5A  (protein compartment)
   Genes: CYB5A and HBM

173. cplx_COMPLEX_HBM_CYB5A_pc concentration
   cplx_COMPLEX_HBM_CYB5A =>  (protein compartment)
   Genes: CYB5A and HBM Closed in the default model.

174. enzyme_METHBCYTBR_fwd_pc concentration
   0.416965 cplx_COMPLEX_HBM_CYB5A => enzyme_METHBCYTBR_fwd  (protein compartment)
   Genes: CYB5A and HBM

175. cplx_COMPLEX_HBQ1_CYB5A_pc concentration
   2 protein_CYB5A + protein_HBQ1 => cplx_COMPLEX_HBQ1_CYB5A  (protein compartment)
   Genes: CYB5A and HBQ1

176. cplx_COMPLEX_HBQ1_CYB5A_pc concentration
   cplx_COMPLEX_HBQ1_CYB5A =>  (protein compartment)
   Genes: CYB5A and HBQ1 Closed in the default model.

177. enzyme_METHBCYTBR_fwd_pc concentration
   0.416084 cplx_COMPLEX_HBQ1_CYB5A => enzyme_METHBCYTBR_fwd  (protein compartment)
   Genes: CYB5A and HBQ1

178. cplx_COMPLEX_HBZ_CYB5A_pc concentration
   2 protein_CYB5A + protein_HBZ => cplx_COMPLEX_HBZ_CYB5A  (protein compartment)
   Genes: CYB5A and HBZ

179. cplx_COMPLEX_HBZ_CYB5A_pc concentration
   cplx_COMPLEX_HBZ_CYB5A =>  (protein compartment)
   Genes: CYB5A and HBZ Closed in the default model.

180. enzyme_METHBCYTBR_fwd_pc concentration
   0.417153 cplx_COMPLEX_HBZ_CYB5A => enzyme_METHBCYTBR_fwd  (protein compartment)
   Genes: CYB5A and HBZ

181. cplx_COMPLEX_CYB5R3_B5B_pc concentration
   2 protein_CYB5B + protein_CYB5R3 => cplx_COMPLEX_CYB5R3_B5B  (protein compartment)
   Genes: CYB5B and CYB5R3

182. cplx_COMPLEX_CYB5R3_B5B_pc concentration
   cplx_COMPLEX_CYB5R3_B5B =>  (protein compartment)
   Genes: CYB5B and CYB5R3 Closed in the default model.

183. enzyme_FCYTOB5OXR_fwd_pc concentration
   0.622039 cplx_COMPLEX_CYB5R3_B5B => enzyme_FCYTOB5OXR_fwd  (protein compartment)
   Genes: CYB5B and CYB5R3

184. cplx_COMPLEX_HBA_CYB5B_pc concentration
   2 protein_CYB5B + protein_HBA => cplx_COMPLEX_HBA_CYB5B  (protein compartment)
   Genes: CYB5B and HBA1;HBA2

185. cplx_COMPLEX_HBA_CYB5B_pc concentration
   cplx_COMPLEX_HBA_CYB5B =>  (protein compartment)
   Genes: CYB5B and HBA1;HBA2 Closed in the default model.

186. enzyme_METHBCYTBR_fwd_pc concentration
   0.500399 cplx_COMPLEX_HBA_CYB5B => enzyme_METHBCYTBR_fwd  (protein compartment)
   Genes: CYB5B and HBA1;HBA2

187. cplx_COMPLEX_HBB_CYB5B_pc concentration
   2 protein_CYB5B + protein_HBB => cplx_COMPLEX_HBB_CYB5B  (protein compartment)
   Genes: CYB5B and HBB

188. cplx_COMPLEX_HBB_CYB5B_pc concentration
   cplx_COMPLEX_HBB_CYB5B =>  (protein compartment)
   Genes: CYB5B and HBB Closed in the default model.

189. enzyme_METHBCYTBR_fwd_pc concentration
   0.506082 cplx_COMPLEX_HBB_CYB5B => enzyme_METHBCYTBR_fwd  (protein compartment)
   Genes: CYB5B and HBB

190. cplx_COMPLEX_HBD_CYB5B_pc concentration
   2 protein_CYB5B + protein_HBD => cplx_COMPLEX_HBD_CYB5B  (protein compartment)
   Genes: CYB5B and HBD

191. cplx_COMPLEX_HBD_CYB5B_pc concentration
   cplx_COMPLEX_HBD_CYB5B =>  (protein compartment)
   Genes: CYB5B and HBD Closed in the default model.

192. enzyme_METHBCYTBR_fwd_pc concentration
   0.506536 cplx_COMPLEX_HBD_CYB5B => enzyme_METHBCYTBR_fwd  (protein compartment)
   Genes: CYB5B and HBD

193. cplx_COMPLEX_HBE1_CYB5B_pc concentration
   2 protein_CYB5B + protein_HBE1 => cplx_COMPLEX_HBE1_CYB5B  (protein compartment)
   Genes: CYB5B and HBE1

194. cplx_COMPLEX_HBE1_CYB5B_pc concentration
   cplx_COMPLEX_HBE1_CYB5B =>  (protein compartment)
   Genes: CYB5B and HBE1 Closed in the default model.

195. enzyme_METHBCYTBR_fwd_pc concentration
   0.507676 cplx_COMPLEX_HBE1_CYB5B => enzyme_METHBCYTBR_fwd  (protein compartment)
   Genes: CYB5B and HBE1

196. cplx_COMPLEX_HBG1_CYB5B_pc concentration
   2 protein_CYB5B + protein_HBG1 => cplx_COMPLEX_HBG1_CYB5B  (protein compartment)
   Genes: CYB5B and HBG1

197. cplx_COMPLEX_HBG1_CYB5B_pc concentration
   cplx_COMPLEX_HBG1_CYB5B =>  (protein compartment)
   Genes: CYB5B and HBG1 Closed in the default model.

198. enzyme_METHBCYTBR_fwd_pc concentration
   0.507081 cplx_COMPLEX_HBG1_CYB5B => enzyme_METHBCYTBR_fwd  (protein compartment)
   Genes: CYB5B and HBG1

199. cplx_COMPLEX_HBG2_CYB5B_pc concentration
   2 protein_CYB5B + protein_HBG2 => cplx_COMPLEX_HBG2_CYB5B  (protein compartment)
   Genes: CYB5B and HBG2

200. cplx_COMPLEX_HBG2_CYB5B_pc concentration
   cplx_COMPLEX_HBG2_CYB5B =>  (protein compartment)
   Genes: CYB5B and HBG2 Closed in the default model.

201. enzyme_METHBCYTBR_fwd_pc concentration
   0.507066 cplx_COMPLEX_HBG2_CYB5B => enzyme_METHBCYTBR_fwd  (protein compartment)
   Genes: CYB5B and HBG2

202. cplx_COMPLEX_HBM_CYB5B_pc concentration
   2 protein_CYB5B + protein_HBM => cplx_COMPLEX_HBM_CYB5B  (protein compartment)
   Genes: CYB5B and HBM

203. cplx_COMPLEX_HBM_CYB5B_pc concentration
   cplx_COMPLEX_HBM_CYB5B =>  (protein compartment)
   Genes: CYB5B and HBM Closed in the default model.

204. enzyme_METHBCYTBR_fwd_pc concentration
   0.50314 cplx_COMPLEX_HBM_CYB5B => enzyme_METHBCYTBR_fwd  (protein compartment)
   Genes: CYB5B and HBM

205. cplx_COMPLEX_HBQ1_CYB5B_pc concentration
   2 protein_CYB5B + protein_HBQ1 => cplx_COMPLEX_HBQ1_CYB5B  (protein compartment)
   Genes: CYB5B and HBQ1

206. cplx_COMPLEX_HBQ1_CYB5B_pc concentration
   cplx_COMPLEX_HBQ1_CYB5B =>  (protein compartment)
   Genes: CYB5B and HBQ1 Closed in the default model.

207. enzyme_METHBCYTBR_fwd_pc concentration
   0.502313 cplx_COMPLEX_HBQ1_CYB5B => enzyme_METHBCYTBR_fwd  (protein compartment)
   Genes: CYB5B and HBQ1

208. cplx_COMPLEX_HBZ_CYB5B_pc concentration
   2 protein_CYB5B + protein_HBZ => cplx_COMPLEX_HBZ_CYB5B  (protein compartment)
   Genes: CYB5B and HBZ

209. cplx_COMPLEX_HBZ_CYB5B_pc concentration
   cplx_COMPLEX_HBZ_CYB5B =>  (protein compartment)
   Genes: CYB5B and HBZ Closed in the default model.

210. enzyme_METHBCYTBR_fwd_pc concentration
   0.503316 cplx_COMPLEX_HBZ_CYB5B => enzyme_METHBCYTBR_fwd  (protein compartment)
   Genes: CYB5B and HBZ

211. cplx_HETEROTETRAMER_SLC16A1_EMB_pc concentration
   2 protein_EMB + 2 protein_SLC16A1 => cplx_HETEROTETRAMER_SLC16A1_EMB  (protein compartment)
   Genes: EMB and SLC16A1

212. cplx_HETEROTETRAMER_SLC16A1_EMB_pc concentration
   cplx_HETEROTETRAMER_SLC16A1_EMB =>  (protein compartment)
   Genes: EMB and SLC16A1 Closed in the default model.

213. enzyme_L_LACt2_fwd_pc concentration
   1.34458 cplx_HETEROTETRAMER_SLC16A1_EMB => enzyme_L_LACt2_fwd  (protein compartment)
   Genes: EMB and SLC16A1

214. enzyme_L_LACt2_rev_pc concentration
   1.34458 cplx_HETEROTETRAMER_SLC16A1_EMB => enzyme_L_LACt2_rev  (protein compartment)
   Genes: EMB and SLC16A1

215. enzyme_PYRt2_fwd_pc concentration
   1.34458 cplx_HETEROTETRAMER_SLC16A1_EMB => enzyme_PYRt2_fwd  (protein compartment)
   Genes: EMB and SLC16A1

216. enzyme_PYRt2_rev_pc concentration
   1.34458 cplx_HETEROTETRAMER_SLC16A1_EMB => enzyme_PYRt2_rev  (protein compartment)
   Genes: EMB and SLC16A1

217. cplx_HETEROTETRAMER_SLC16A7_EMB_pc concentration
   2 protein_EMB + 2 protein_SLC16A7 => cplx_HETEROTETRAMER_SLC16A7_EMB  (protein compartment)
   Genes: EMB and SLC16A7

218. cplx_HETEROTETRAMER_SLC16A7_EMB_pc concentration
   cplx_HETEROTETRAMER_SLC16A7_EMB =>  (protein compartment)
   Genes: EMB and SLC16A7 Closed in the default model.

219. enzyme_L_LACt2_fwd_pc concentration
   1.32523 cplx_HETEROTETRAMER_SLC16A7_EMB => enzyme_L_LACt2_fwd  (protein compartment)
   Genes: EMB and SLC16A7

220. enzyme_L_LACt2_rev_pc concentration
   1.32523 cplx_HETEROTETRAMER_SLC16A7_EMB => enzyme_L_LACt2_rev  (protein compartment)
   Genes: EMB and SLC16A7

221. enzyme_PYRt2_fwd_pc concentration
   1.32523 cplx_HETEROTETRAMER_SLC16A7_EMB => enzyme_PYRt2_fwd  (protein compartment)
   Genes: EMB and SLC16A7

222. enzyme_PYRt2_rev_pc concentration
   1.32523 cplx_HETEROTETRAMER_SLC16A7_EMB => enzyme_PYRt2_rev  (protein compartment)
   Genes: EMB and SLC16A7

223. cplx_HOMODIMER_ENO1_pc concentration
   2 protein_ENO1 => cplx_HOMODIMER_ENO1  (protein compartment)
   Genes: ENO1

224. cplx_HOMODIMER_ENO1_pc concentration
   cplx_HOMODIMER_ENO1 =>  (protein compartment)
   Genes: ENO1 Closed in the default model.

225. enzyme_ENO_fwd_pc concentration
   0.822525 cplx_HOMODIMER_ENO1 => enzyme_ENO_fwd  (protein compartment)
   Genes: ENO1

226. enzyme_ENO_fwd_pc concentration
   enzyme_ENO_fwd => enzyme_ENO_total  (protein compartment)
   Genes: ENO1 or ENO2 or ENO3 or (ENO1 and ENO2) or (ENO1 and ENO3) or (ENO2 and ENO3)

227. enzyme_ENO_total_pc concentration
   enzyme_ENO_total =>  (protein compartment)
   Genes: ENO1 or ENO2 or ENO3 or (ENO1 and ENO2) or (ENO1 and ENO3) or (ENO2 and ENO3)

228. enzyme_ENO_rev_pc concentration
   0.822525 cplx_HOMODIMER_ENO1 => enzyme_ENO_rev  (protein compartment)
   Genes: ENO1

229. enzyme_ENO_rev_pc concentration
   enzyme_ENO_rev => enzyme_ENO_total  (protein compartment)
   Genes: ENO1 or ENO2 or ENO3 or (ENO1 and ENO2) or (ENO1 and ENO3) or (ENO2 and ENO3)

230. cplx_HETERODIMER_ENO_AG_pc concentration
   protein_ENO1 + protein_ENO2 => cplx_HETERODIMER_ENO_AG  (protein compartment)
   Genes: ENO1 and ENO2

231. cplx_HETERODIMER_ENO_AG_pc concentration
   cplx_HETERODIMER_ENO_AG =>  (protein compartment)
   Genes: ENO1 and ENO2 Closed in the default model.

232. enzyme_ENO_fwd_pc concentration
   0.823058 cplx_HETERODIMER_ENO_AG => enzyme_ENO_fwd  (protein compartment)
   Genes: ENO1 and ENO2